One subsystem of Polaromonas sp. JS666 SEED model (ModelSEED/ProjectNotebooks), a genome-scale metabolic model of Polaromonas sp. JS666: 3 reactions and 3 genes.

1. Prephenate:NADP+ oxidoreductase(decarboxylating), EC 1.3.1.13
   NADP + Prephenate -> NADPH + CO2 + p-hydroxyphenylpyruvate  (cytosol)
   Genes: peg.2815

2. Prephenate hydro-lyase (decarboxylating), EC 4.2.1.51
   H+ + Prephenate -> H2O + CO2 + Phenylpyruvate  (cytosol)
   Genes: (peg.2814) or (peg.4286)

3. Prephenate:NAD+ oxidoreductase(decarboxylating), EC 1.3.1.12
   NAD + Prephenate -> NADH + CO2 + p-hydroxyphenylpyruvate  (cytosol)
   Genes: peg.2815

Subsystem: Phenylalanine and Tyrosine Branches from Chorismate